486.36 (emmamglass/PATHGENN): Biosynthesis of ansamycins
Organism: Neisseria lactamica
3 reactions and 3 genes.
The model file names no subsystems; reactions are grouped by the subsystem or pathway that their identifiers have in BiGG, VMH, KEGG or MetaCyc, so a group may be only a fragment of its pathway.
Identifiers like apre:CNX65_16235 are KEGG genes, often of other species, which seem to stand in for this genome's matching genes.

- Isobutyryl-CoA + N-desmethyl-4,5-desepoxy-maytansinol ⇌ N-demethyl--4,5-desepoxy-ansamitocin P-3 + CoA in the cytosol. R09854, encoded by apre:CNX65_16235.
- AminoDHS → AHBA + H2O + H+ in the cytosol. rxn04448 (EC 4.2.1.144), encoded by ccz:CCALI_00632.
- Aminofructose 6-phosphate + ribose-5-phosphate ⇌ Iminoerythrose 4-phosphate + Sedoheptulose7-phosphate in the cytosol. 1-deoxy-1-imino-D-erythrose 4-phosphate synthase (EC 2.2.1.1), encoded by nla:NLA_8710.

Genes: apre:CNX65_16235, ccz:CCALI_00632, nla:NLA_8710